Model Exported from COBRA Toolbox (Ampholyt/ppa-yli-comparison): Transport Golgi Apparatus
Organism: Yarrowia lipolytica CLIB122
4 reactions.

reaction | equation | compartment | EC | gene rule | PMID
CO2tg: CO2 Golgi transport | CO2 [cytoplasm] <=> CO2 [Golgi] | several | - | - | -
GDPt3g: GDP Golgi transport via proton anitport | H [cytoplasm] + GDP [Golgi] <=> GDP [cytoplasm] + H [Golgi] | several | - | - | -
PEtg_SC: phosphatidylethanolamine Golgi transport yeast specific | phosphatidylethanolamine yeast specific [cytoplasm] <=> phosphatidylethanolamine yeast specific [Golgi] | several | - | - | -
PStg_SC: phosphatidylserine Golgi transport yeast specific | phosphatidylserine yeast specific [cytoplasm] <=> phosphatidylserine yeast specific [Golgi] | several | - | - | -